Aminoacyl-tRNA biosynthesis in Wigglesworthia glossinidia brevipalpis
Subsystem of Path2Models BMID000000140879, a genome-scale metabolic model of Wigglesworthia glossinidia brevipalpis. It holds 22 reactions and 23 genes.
The model assigns no subsystems; reactions are grouped by the KEGG pathway of their KEGG reaction, so a group may be only a fragment of its pathway. Arrows are two-way because the pipeline did not curate directions.

- (6S)-5,6,7,8-tetrahydrofolate + N-formylmethionyl-tRNA(fMet) ⇌ 10-formyltetrahydrofolate(2-) + Met-tRNA(Met) in the intracellular. 10-Formyltetrahydrofolate:L-methionyl-tRNA N-formyltransferase (EC 2.1.2.9), encoded by WGLp495.
- H(+) + diphosphate(3-) + AMP + Met-tRNA(Met) ⇌ ATP + L-methionine zwitterion + tRNA(Met) in the intracellular. L-Methionine:tRNAMet ligase (AMP-forming) (EC 6.1.1.10), encoded by WGLp536.
- ATP + L-glutamate + tRNA(Glu) ⇌ diphosphate(3-) + AMP + L-glutamyl-tRNA(Glu) in the intracellular. L-glutamate:tRNA(Glu) ligase (AMP-forming) (EC 6.1.1.17, 6.1.1.24), encoded by WGLp126.
- H(+) + diphosphate(3-) + AMP + L-isoleucyl-tRNA(Ile) ⇌ L-isoleucine zwitterion + ATP + tRNA(Ile) in the intracellular. L-Isoleucine:tRNA(Ile) ligase (AMP-forming) (EC 6.1.1.5), encoded by WGLp294.
- H(+) + diphosphate(3-) + AMP + Asn-tRNA(Asn) ⇌ L-asparagine zwitterion + ATP + tRNA(Asn) in the intracellular. L-Asparagine:tRNA(Asn) ligase (AMP-forming) (EC 6.1.1.22), encoded by WGLp263.
- H(+) + diphosphate(3-) + AMP + L-histidyl-tRNA(His) ⇌ L-histidine zwitterion + ATP + tRNA(His) in the intracellular. L-Histidine:tRNA(His) ligase (AMP-forming) (EC 6.1.1.21), encoded by WGLp574.
- H(+) + diphosphate(3-) + AMP + L-phenylalanyl-tRNA(Phe) ⇌ ATP + tRNA(Phe) + L-phenylalanine in the intracellular. L-Phenylalanine:tRNA(Ala) ligase (AMP-forming) (EC 6.1.1.20), encoded by WGLp085 or WGLp086.
- 2 H(+) + diphosphate(3-) + AMP + Arg-tRNA(Arg) ⇌ ATP + L-argininium(1+) + tRNA(Arg) in the intracellular. L-Arginine:tRNA(Arg) ligase (AMP-forming) (EC 6.1.1.19), encoded by WGLp129.
- H(+) + diphosphate(3-) + AMP + Gln-tRNA(Gln) ⇌ ATP + L-glutamine zwitterion + tRNA(Gln) in the intracellular. L-Glutamine:tRNA(Gln) ligase (AMP-forming) (EC 6.1.1.18), encoded by WGLp288.
- H(+) + ATP + L-cysteine zwitterion + tRNA(Cys) ⇌ diphosphate(3-) + AMP + L-cysteinyl-tRNA(Cys) in the intracellular. L-Cysteine:tRNA(Cys) ligase (AMP-forming) (EC 6.1.1.16), encoded by WGLp243.
- H(+) + diphosphate(3-) + AMP + glycyl-tRNA(Gly) ⇌ glycine + ATP + tRNA(Gly) in the intracellular. glycine:tRNA(Gly) ligase (AMP-forming) (EC 6.1.1.14), encoded by WGLp593 or WGLp594.
- ATP + L-aspartate(1-) + tRNA(Asp) ⇌ diphosphate(3-) + AMP + L-aspartyl-tRNA(Asn) in the intracellular. L-Aspartate:tRNA(Asp) ligase (AMP-forming) (EC 6.1.1.12, 6.1.1.23), encoded by WGLp113.
- H(+) + diphosphate(3-) + AMP + L-seryl-tRNA(Ser) ⇌ ATP + L-serine + tRNA(Ser) in the intracellular. L-Serine:tRNA(Ser) ligase (AMP-forming) (EC 6.1.1.11), encoded by WGLp489.
- H(+) + ATP + L-serine + tRNA(Sec) ⇌ diphosphate(3-) + AMP + L-seryl-tRNA(Sec) in the intracellular. L-serine:tRNASec ligase (AMP-forming) (EC 6.1.1.11), encoded by WGLp489.
- H(+) + diphosphate(3-) + AMP + L-valyl-tRNA(Val) ⇌ L-valine zwitterion + ATP + tRNA(Val) in the intracellular. L-Valine:tRNAVal ligase (AMP-forming) (EC 6.1.1.9), encoded by WGLp460.
- H(+) + diphosphate(3-) + AMP + Ala-tRNA(Ala) ⇌ ATP + L-alanine zwitterion + tRNA(Ala) in the intracellular. L-Alanine:tRNA(Ala) ligase (AMP-forming) (EC 6.1.1.7), encoded by WGLp234.
- H(+) + ATP + L-lysinium(1+) + MNXM95609 ⇌ diphosphate(3-) + AMP + L-lysyl-tRNA(Lys) in the intracellular. L-Lysine:tRNALys ligase (AMP-forming) (EC 6.1.1.6), encoded by WGLp441.
- H(+) + diphosphate(3-) + AMP + Leu-tRNA(Leu) ⇌ L-leucine zwitterion + ATP + tRNA(Leu) in the intracellular. L-Leucine:tRNA(Leu) ligase (AMP-forming) (EC 6.1.1.4), encoded by WGLp168.
- H(+) + diphosphate(3-) + AMP + L-threonyl-tRNA(Thr) ⇌ L-threonine zwitterion + ATP + tRNA(Thr) in the intracellular. L-Threonine:tRNA(Thr) ligase (AMP-forming) (EC 6.1.1.3), encoded by WGLp081.
- H(+) + diphosphate(3-) + AMP + L-tryptophyl-tRNA(Trp) ⇌ ATP + tRNA(Trp) + L-tryptophan zwitterion in the intracellular. L-Tryptophan -tRNA(Trp) ligase (AMP-forming) (EC 6.1.1.2), encoded by WGLp581.
- H(+) + diphosphate(3-) + AMP + L-tyrosyl-tRNA(Tyr) ⇌ ATP + L-tyrosine zwitterion + tRNA(Tyr) in the intracellular. L-Tyrosine:tRNA(Tyr) ligase (AMP-forming) (EC 6.1.1.1), encoded by WGLp338.
- H(+) + diphosphate(3-) + AMP + L-prolyl-tRNA(Pro) ⇌ L-proline + ATP + tRNA(Pro) in the intracellular. L-proline:tRNA(Pro) ligase (AMP-forming) (EC 6.1.1.15), encoded by WGLp597.